ROS detoxification in Neisseria subflava NJ9703
Subsystem of AGORA 1.03 Neisseria subflava NJ9703, a genome-scale metabolic model of Neisseria subflava NJ9703. It holds 3 reactions and 5 genes.

- 2 proton + 2 superoxide => Hydrogen peroxide + O2 in the cytosol. Superoxide Dismutase (EC 1.15.1.1), encoded by g.2187.peg.589.
- Hydrogen peroxide + Reduced thioredoxin => 2 Water + Oxidized thioredoxin in the cytosol. hydrogen peroxide reductase (thioredoxin) (EC 1.11.1.15, 1.11.1.16), encoded by g.2187.peg.1495 or g.2187.peg.1459 or g.2187.peg.123.
- 2 Hydrogen peroxide => 2 Water + O2 in the cytosol. Hydrogen-Peroxide:Hydrogen-Peroxide Oxidoreductase Ec:1.11.1.6, encoded by g.2187.peg.1444 or g.2187.peg.1444.